Bacteroides uniformis ATCC 8492 (zimmmermann-kogadeeva-group/GEMsembler): Pentose and glucuronate interconversions
Organism: Bacteroides uniformis ATCC 8492
14 reactions and 21 genes.

reaction | equation | compartment | EC | gene rule | PMID
arabinose-5-phosphate isomerase | D-ribulose 5-phosphate(2-) <-> D-Arabinose 5-phosphate | cytoplasm | 5.3.1.13 | 411479.1.peg.1249 | -
altronate hydrolase | D-Altronate -> 2-Dehydro-3-deoxy-D-gluconate + H2O | cytoplasm | 4.2.1.7 | 411479.1.peg.1932 | -
2-dehydro-3-deoxygluconokinase | 2-Dehydro-3-deoxy-D-gluconate + ATP -> 2-Dehydro-3-deoxy-D-gluconate 6-phosphate + ADP + H+ | cytoplasm | 2.7.1.178, 2.7.1.45 | 411479.10.peg.1934 | -
L-arabinose isomerase | L-arabinose <-> L-Ribulose | cytoplasm | 5.3.1.4 | 411479.1.peg.1533 | -
glucuronate isomerase (D-glucuronate) | D-glucuronate <-> D-Fructuronate | cytoplasm | 5.3.1.12 | 411479.1.peg.915 | -
Mannonate oxidoreductase | D-Mannonate + NAD+ <-> D-Fructuronate + H+ + NADH | cytoplasm | 1.1.1.57 | 411479.1.peg.1237 or 411479.1.peg.3901 | -
glucuronate isomerase (D-galacturonate) | D-Galacturonate <-> D-Tagaturonate | cytoplasm | 5.3.1.12 | 411479.1.peg.915 | -
tagaturonate reductase | D-Altronate + NAD+ <-> H+ + NADH + D-Tagaturonate | cytoplasm | 1.1.1.58 | 411479.1.peg.912 | -
D-mannonate hydrolyase | D-Mannonate -> 2-Dehydro-3-deoxy-D-gluconate + H2O | cytoplasm | 4.2.1.8 | 411479.1.peg.1238 or 411479.1.peg.3231 or 411479.1.peg.3902 | -
L-ribulose-5-phosphate 3-epimerase | L-Ribulose 5-phosphate <-> L-Xylulose 5-phosphate | cytoplasm | 5.1.3.22, 5.-.-.- | 411479.10.peg.3181 | -
L-ribulose-phosphate 4-epimerase | L-Ribulose 5-phosphate <-> D-xylulose 5-phosphate(2-) | cytoplasm | 5.1.3.4 | 411479.1.peg.1532 | -
Rhamnulokinase | ATP + L-xylulose <-> ADP + H+ + L-Xylulose 1-phosphate | cytoplasm | 2.7.1.5 | 411479.1.peg.713 | -
UDPglucoseNAD+ oxidoreductase | H2O + 2 NAD+ + UDPglucose <-> 3 H+ + 2 NADH + UDP-D-glucuronate | cytoplasm | 1.1.1.22 | (411479.1.peg.2212 and 411479.1.peg.3739) or 411479.1.peg.2334 or 411479.1.peg.2579 or 411479.1.peg.3781 or 411479.1.peg.907 | -
xylose isomerase | aldehydo-D-xylose <-> D-xylulose | cytoplasm | 5.3.1.5 | 411479.1.peg.948 | -

Genes: 411479.1.peg.1249, 411479.1.peg.1932, 411479.1.peg.1533, 411479.10.peg.1934, 411479.1.peg.915, 411479.1.peg.1237, 411479.1.peg.3901, 411479.1.peg.1238, 411479.1.peg.3231, 411479.1.peg.3902, 411479.10.peg.3181, 411479.1.peg.1532, 411479.1.peg.713, 411479.1.peg.912, 411479.1.peg.2212, 411479.1.peg.3739, 411479.1.peg.2334, 411479.1.peg.2579, 411479.1.peg.3781, 411479.1.peg.907, 411479.1.peg.948